Gut microbiome atlas model msp_1747: Propanoate metabolism
Organism: Faecalicatena fissicatena (metagenomic species pangenome msp_1747)
15 reactions.
The model file names no subsystems; reactions are grouped by the subsystem or pathway that their identifiers have in BiGG, VMH, KEGG or MetaCyc, so a group may be only a fragment of its pathway.

- Methylisocitrate => Pyruvate + Succinate in the cytosol. (2S,3R)-3-Hydroxybutane-1,2,3-tricarboxylate pyruvate-lyase (EC 4.1.3.30), no gene assigned.
- CoA + Propionyladenylate => AMP + Propionyl-CoA in the cytosol. Propinol adenylate:CoA ligase (AMP-forming) (EC 6.2.1.1, 6.2.1.17), no gene assigned.
- ATP + CoA + Propionate <=> ADP + Phosphate + Propionyl-CoA in the cytosol. Propanoate:CoA ligase (ADP-forming) (EC 6.2.1.13), no gene assigned.
- Phosphate + H+ + Propionyl-CoA <=> CoA + Propionyl phosphate in the cytosol. acetyl-CoA:phosphate acetyltransferase (EC 2.3.1.8), no gene assigned.
- ADP + Propionyl phosphate => ATP + H+ + Propionate in the cytosol. ATP:acetate phosphotransferase (EC 2.7.2.1, 2.7.2.15), no gene assigned.
- Propionate + Lactoyl-CoA <=> Propionyl-CoA + L-Lactate in the cytosol. Acetyl-CoA:propanoate CoA-transferase (EC 2.8.3.1), no gene assigned.
- Propionyl-CoA + Electron-transferring flavoprotein <=> Acrylyl-CoA + Reduced electron-transferring flavoprotein in the cytosol. Propanoyl-CoA:(acceptor) 2,3-oxidoreductase (EC 1.3.99.3), no gene assigned.
- CoA + 2-Oxobutyrate + 2 Oxidizedferredoxin <=> CO2 + 2 H+ + Propionyl-CoA + 2 Reducedferredoxin in the cytosol. 2-oxobutanoate:ferredoxin 2-oxidoreductase (CoA-propanoylating) (EC 1.2.7.1, 1.2.7.2), no gene assigned.
- NADH + H+ + 2-Oxobutyrate => NAD + 2-Hydroxybutyrate in the cytosol. 2-Hydroxybutyrate:NAD+ oxidoreductase (EC 1.1.1.27), no gene assigned.
- Glycerone-phosphate => Phosphate + H+ + 2-Oxopropanal in the cytosol. Glycerone-phosphate phospho-lyase (EC 4.2.3.3), no gene assigned.
- PPi + Propionyladenylate => ATP + H+ + Propionate in the cytosol. Propanoate:CoA ligase (AMP-forming) (EC 6.2.1.1, 6.2.1.17), no gene assigned.
- NADH + H+ + L-Lactaldehyde => NAD + 1,2-Propanediol in the cytosol. Propane-1,2-diol:NAD+ oxidoreductase (EC 1.1.1.77), no gene assigned.
- 1,2-Propanediol => H2O + Propanal in the cytosol. Propane-1,2-diol hydro-lyase (EC 4.2.1.28), no gene assigned.
- NADH + H+ + Propanal => NAD + Optal in the cytosol. Propane-1,3-diol:NAD+ 1-oxidoreductase (EC 1.1.1.202), no gene assigned.
- CoA + 2-Oxobutyrate => Formate + Propionyl-CoA in the cytosol. Acetyl-CoA:formate C-acetyltransferase (EC 2.3.1.54), no gene assigned.